One subsystem of blankName (QuantitativeBiology/ai-hackathon-humangem), a genome-scale metabolic model of Homo sapiens: 179 reactions and 4 genes.

1. MAR03537
   cholesterol-ester plasma pool → 0.0001 cholesterol-ester-10,13,16,19-docosa + 0.0001 cholesterol-ester-10,13,16-docosa + 0.0001 cholesterol-ester-10-hepta + 0.0001 cholesterol-ester-11,14,17-eico + 0.0001 cholesterol-ester-11,14-eicosa + 0.0001 cholesterol-ester-11-docose + 0.0001 cholesterol-ester-11-eico + 0.0001 cholesterol-ester-12,15,18,21-tetracosa + 0.0001 cholesterol-ester-13,16,19-doco + 0.0001 cholesterol-ester-13,16-docosa + 0.0001 cholesterol-ester-13-docose + 0.0001 cholesterol-ester-13-eicose + 0.0001 cholesterol-ester-13-octade + 0.0001 cholesterol-ester-15-tetra + 0.0041 cholesterol-ester-4,7,10,13,16,19-doco + 0.0001 cholesterol-ester-4,7,10,13,16-docosa + 0.0071 cholesterol-ester-5,8,11,14,17-eico + 0.0001 cholesterol-ester-5,8,11-eico + 0.0001 cholesterol-ester-5-tetra + 0.0001 cholesterol-ester-6,9,12,15,18,21-tetra + 0.0001 cholesterol-ester-6,9,12,15,18-tetraco + 0.0001 cholesterol-ester-6,9,12,15-octa + 0.0001 cholesterol-ester-6,9-octa + 0.0001 cholesterol-ester-7,10,13,16,19-docosa + 0.0001 cholesterol-ester-7,10,13,16-docosa + 0.0406 cholesterol-ester-7-hexa + 0.0001 cholesterol-ester-7-octade + 0.0001 cholesterol-ester-7-tetrade + 0.0001 cholesterol-ester-8,11,14,17-eico + 0.0001 cholesterol-ester-8,11-eico + 0.0001 cholesterol-ester-9,12,15,18,21-tetra + 0.0001 cholesterol-ester-9,12,15,18-tetraco + 0.0001 cholesterol-ester-9-eicose + 0.0001 cholesterol-ester-9-heptade + 0.0001 cholesterol-ester-9-octa + 0.0001 cholesterol-ester-9-tetrade + 0.0518 cholesterol-ester-arach + 0.0001 cholesterol-ester-cis-vac + 0.005 cholesterol-ester-dihomo-gamma + 0.0001 cholesterol-ester-docosa + 0.0001 cholesterol-ester-eico + 0.0001 cholesterol-ester-gamma-lin + 0.0001 cholesterol-ester-heneico + 0.0001 cholesterol-ester-hepta + 0.0001 cholesterol-ester-hexacosa + 0.0001 cholesterol-ester-hexecose + 0.0001 cholesterol-ester-laur + 0.5254 cholesterol-ester-lin + 0.0061 cholesterol-ester-linolen + 0.0081 cholesterol-ester-myrist + 0.0001 cholesterol-ester-nanode + 0.1958 cholesterol-ester-ol + 0.138 cholesterol-ester-palm + 0.0001 cholesterol-ester-palmn + 0.0001 cholesterol-ester-penta + 0.0132 cholesterol-ester-stea + 0.0001 cholesterol-ester-tetraco + 0.0001 cholesterol-ester-trico + 0.0001 cholesterol-ester-tridec  (lysosome)

2. Steryl-ester acylhydrolase, EC 3.1.1.13
   cholesterol-ester-10,13,16,19-docosa + H2O → 10,13,16,19-docosatetraenoic acid + cholesterol + H+  (lysosome)
   Genes: LIPA or CEL

3. Steryl-ester acylhydrolase, EC 3.1.1.13
   cholesterol-ester-10,13,16-docosa + H2O → 10,13,16-docosatriynoic acid + cholesterol + H+  (lysosome)
   Genes: LIPA or CEL

4. Steryl-ester acylhydrolase, EC 3.1.1.13
   cholesterol-ester-10-hepta + H2O → (10Z)-heptadecenoic acid + cholesterol + H+  (lysosome)
   Genes: LIPA or CEL

5. Steryl-ester acylhydrolase, EC 3.1.1.13
   cholesterol-ester-11,14,17-eico + H2O → (11Z,14Z,17Z)-eicosatrienoic acid + cholesterol + H+  (lysosome)
   Genes: LIPA or CEL

6. Steryl-ester acylhydrolase, EC 3.1.1.13
   cholesterol-ester-11,14-eicosa + H2O → (11Z,14Z)-eicosadienoic acid + cholesterol + H+  (lysosome)
   Genes: LIPA or CEL

7. Steryl-ester acylhydrolase, EC 3.1.1.13
   cholesterol-ester-11-docose + H2O → cholesterol + cis-cetoleic acid + H+  (lysosome)
   Genes: LIPA or CEL

8. Steryl-ester acylhydrolase, EC 3.1.1.13
   cholesterol-ester-11-eico + H2O → cholesterol + cis-gondoic acid + H+  (lysosome)
   Genes: LIPA or CEL

9. Steryl-ester acylhydrolase, EC 3.1.1.13
   cholesterol-ester-12,15,18,21-tetracosa + H2O → 12,15,18,21-tetracosatetraenoic acid + cholesterol + H+  (lysosome)
   Genes: LIPA or CEL

10. Steryl-ester acylhydrolase, EC 3.1.1.13
   cholesterol-ester-13,16,19-doco + H2O → 13,16,19-docosatrienoic acid + cholesterol + H+  (lysosome)
   Genes: LIPA or CEL

11. Steryl-ester acylhydrolase, EC 3.1.1.13
   cholesterol-ester-13,16-docosa + H2O → (13Z,16Z)-docosadienoic acid + cholesterol + H+  (lysosome)
   Genes: LIPA or CEL

12. Steryl-ester acylhydrolase, EC 3.1.1.13
   cholesterol-ester-13-docose + H2O → cholesterol + cis-erucic acid + H+  (lysosome)
   Genes: LIPA or CEL

13. Steryl-ester acylhydrolase, EC 3.1.1.13
   cholesterol-ester-13-eicose + H2O → (13Z)-eicosenoic acid + cholesterol + H+  (lysosome)
   Genes: LIPA or CEL

14. Steryl-ester acylhydrolase, EC 3.1.1.13
   cholesterol-ester-13-octade + H2O → (13Z)-octadecenoic acid + cholesterol + H+  (lysosome)
   Genes: LIPA or CEL

15. Steryl-ester acylhydrolase, EC 3.1.1.13
   cholesterol-ester-15-tetra + H2O → cholesterol + H+ + nervonic acid  (lysosome)
   Genes: LIPA or CEL

16. Steryl-ester acylhydrolase, EC 3.1.1.13
   cholesterol-ester-4,7,10,13,16,19-doco + H2O → cholesterol + DHA + H+  (lysosome)
   Genes: LIPA or CEL

17. Steryl-ester acylhydrolase, EC 3.1.1.13
   cholesterol-ester-4,7,10,13,16-docosa + H2O → (4Z,7Z,10Z,13Z,16Z)-DPA + cholesterol + H+  (lysosome)
   Genes: LIPA or CEL

18. Steryl-ester acylhydrolase, EC 3.1.1.13
   cholesterol-ester-5,8,11,14,17-eico + H2O → cholesterol + EPA + H+  (lysosome)
   Genes: LIPA or CEL

19. Steryl-ester acylhydrolase, EC 3.1.1.13
   cholesterol-ester-5,8,11-eico + H2O → cholesterol + H+ + mead acid  (lysosome)
   Genes: LIPA or CEL

20. Steryl-ester acylhydrolase, EC 3.1.1.13
   cholesterol-ester-5-tetra + H2O → cholesterol + H+ + physeteric acid  (lysosome)
   Genes: LIPA or CEL

21. Steryl-ester acylhydrolase, EC 3.1.1.13
   cholesterol-ester-6,9,12,15,18,21-tetra + H2O → (6Z,9Z,12Z,15Z,18Z,21Z)-THA + cholesterol + H+  (lysosome)
   Genes: LIPA or CEL

22. Steryl-ester acylhydrolase, EC 3.1.1.13
   cholesterol-ester-6,9,12,15,18-tetraco + H2O → (6Z,9Z,12Z,15Z,18Z)-TPA + cholesterol + H+  (lysosome)
   Genes: LIPA or CEL

23. Steryl-ester acylhydrolase, EC 3.1.1.13
   cholesterol-ester-6,9,12,15-octa + H2O → cholesterol + H+ + stearidonic acid  (lysosome)
   Genes: LIPA or CEL

24. Steryl-ester acylhydrolase, EC 3.1.1.13
   cholesterol-ester-6,9-octa + H2O → (6Z,9Z)-octadecadienoic acid + cholesterol + H+  (lysosome)
   Genes: LIPA or CEL

25. Steryl-ester acylhydrolase, EC 3.1.1.13
   cholesterol-ester-7,10,13,16,19-docosa + H2O → cholesterol + DPA + H+  (lysosome)
   Genes: LIPA or CEL

26. Steryl-ester acylhydrolase, EC 3.1.1.13
   cholesterol-ester-7,10,13,16-docosa + H2O → adrenic acid + cholesterol + H+  (lysosome)
   Genes: LIPA or CEL

27. Steryl-ester acylhydrolase, EC 3.1.1.13
   cholesterol-ester-7-hexa + H2O → 7-palmitoleic acid + cholesterol + H+  (lysosome)
   Genes: LIPA or CEL

28. Steryl-ester acylhydrolase, EC 3.1.1.13
   cholesterol-ester-7-octade + H2O → (7Z)-octadecenoic acid + cholesterol + H+  (lysosome)
   Genes: LIPA or CEL

29. Steryl-ester acylhydrolase, EC 3.1.1.13
   cholesterol-ester-7-tetrade + H2O → (7Z)-tetradecenoic acid + cholesterol + H+  (lysosome)
   Genes: LIPA or CEL

30. Steryl-ester acylhydrolase, EC 3.1.1.13
   cholesterol-ester-8,11,14,17-eico + H2O → cholesterol + H+ + omega-3-arachidonic acid  (lysosome)
   Genes: LIPA or CEL

31. Steryl-ester acylhydrolase, EC 3.1.1.13
   cholesterol-ester-8,11-eico + H2O → 8,11-eicosadienoic acid + cholesterol + H+  (lysosome)
   Genes: LIPA or CEL

32. Steryl-ester acylhydrolase, EC 3.1.1.13
   cholesterol-ester-9,12,15,18,21-tetra + H2O → (9Z,12Z,15Z,18Z,21Z)-TPA + cholesterol + H+  (lysosome)
   Genes: LIPA or CEL

33. Steryl-ester acylhydrolase, EC 3.1.1.13
   cholesterol-ester-9,12,15,18-tetraco + H2O → (9Z,12Z,15Z,18Z)-TTA + cholesterol + H+  (lysosome)
   Genes: LIPA or CEL

34. Steryl-ester acylhydrolase, EC 3.1.1.13
   cholesterol-ester-9-eicose + H2O → 9-eicosenoic acid + cholesterol + H+  (lysosome)
   Genes: LIPA or CEL

35. Steryl-ester acylhydrolase, EC 3.1.1.13
   cholesterol-ester-9-heptade + H2O → 9-heptadecylenic acid + cholesterol + H+  (lysosome)
   Genes: LIPA or CEL

36. Steryl-ester acylhydrolase, EC 3.1.1.13
   cholesterol-ester-9-octa + H2O → cholesterol + elaidate + H+  (lysosome)
   Genes: LIPA or CEL

37. Steryl-ester acylhydrolase, EC 3.1.1.13
   cholesterol-ester-9-tetrade + H2O → (9E)-tetradecenoic acid + cholesterol + H+  (lysosome)
   Genes: LIPA or CEL

38. Steryl-ester acylhydrolase, EC 3.1.1.13
   cholesterol-ester-arach + H2O → arachidonate + cholesterol + H+  (lysosome)
   Genes: LIPA or CEL
   Evidence: PMID 11230747, 8112342

39. Steryl-ester acylhydrolase, EC 3.1.1.13
   cholesterol-ester-cis-vac + H2O → cholesterol + cis-vaccenic acid + H+  (lysosome)
   Genes: LIPA or CEL

40. Steryl-ester acylhydrolase, EC 3.1.1.13
   cholesterol-ester-dihomo-gamma + H2O → cholesterol + dihomo-gamma-linolenate + H+  (lysosome)
   Genes: LIPA or CEL

41. Steryl-ester acylhydrolase, EC 3.1.1.13
   cholesterol-ester-docosa + H2O → behenic acid + cholesterol + H+  (lysosome)
   Genes: LIPA or CEL

42. Steryl-ester acylhydrolase, EC 3.1.1.13
   cholesterol-ester-eico + H2O → cholesterol + eicosanoate + H+  (lysosome)
   Genes: LIPA or CEL

43. Steryl-ester acylhydrolase, EC 3.1.1.13
   cholesterol-ester-gamma-lin + H2O → cholesterol + gamma-linolenate + H+  (lysosome)
   Genes: LIPA or CEL

44. Steryl-ester acylhydrolase, EC 3.1.1.13
   cholesterol-ester-heneico + H2O → cholesterol + H+ + heneicosanoic acid  (lysosome)
   Genes: LIPA or CEL

45. Steryl-ester acylhydrolase, EC 3.1.1.13
   cholesterol-ester-hepta + H2O → cholesterol + H+ + margaric acid  (lysosome)
   Genes: LIPA or CEL

46. Steryl-ester acylhydrolase, EC 3.1.1.13
   cholesterol-ester-hexacosa + H2O → cerotic acid + cholesterol + H+  (lysosome)
   Genes: LIPA or CEL

47. Steryl-ester acylhydrolase, EC 3.1.1.13
   cholesterol-ester-hexecose + H2O → cholesterol + H+ + ximenic acid  (lysosome)
   Genes: LIPA or CEL

48. Steryl-ester acylhydrolase, EC 3.1.1.13
   cholesterol-ester-laur + H2O → cholesterol + H+ + lauric acid  (lysosome)
   Genes: LIPA or CEL

49. Steryl-ester acylhydrolase, EC 3.1.1.13
   cholesterol-ester-lin + H2O → cholesterol + H+ + linoleate  (lysosome)
   Genes: LIPA or CEL
   Evidence: PMID 11230747, 8112342

50. Steryl-ester acylhydrolase, EC 3.1.1.13
   cholesterol-ester-linolen + H2O → cholesterol + H+ + linolenate  (lysosome)
   Genes: LIPA or CEL

51. Steryl-ester acylhydrolase, EC 3.1.1.13
   cholesterol-ester-myrist + H2O → cholesterol + H+ + myristic acid  (lysosome)
   Genes: LIPA or CEL

52. MAR03622
   cholesterol-ester plasma pool ⇌ 0.0001 cholesterol-ester-10,13,16,19-docosa + 0.0001 cholesterol-ester-10,13,16-docosa + 0.0001 cholesterol-ester-10-hepta + 0.0001 cholesterol-ester-11,14,17-eico + 0.0001 cholesterol-ester-11,14-eicosa + 0.0001 cholesterol-ester-11-docose + 0.0001 cholesterol-ester-11-eico + 0.0001 cholesterol-ester-12,15,18,21-tetracosa + 0.0001 cholesterol-ester-13,16,19-doco + 0.0001 cholesterol-ester-13,16-docosa + 0.0001 cholesterol-ester-13-docose + 0.0001 cholesterol-ester-13-eicose + 0.0001 cholesterol-ester-13-octade + 0.0001 cholesterol-ester-15-tetra + 0.0041 cholesterol-ester-4,7,10,13,16,19-doco + 0.0001 cholesterol-ester-4,7,10,13,16-docosa + 0.0071 cholesterol-ester-5,8,11,14,17-eico + 0.0001 cholesterol-ester-5,8,11-eico + 0.0001 cholesterol-ester-5-tetra + 0.0001 cholesterol-ester-6,9,12,15,18,21-tetra + 0.0001 cholesterol-ester-6,9,12,15,18-tetraco + 0.0001 cholesterol-ester-6,9,12,15-octa + 0.0001 cholesterol-ester-6,9-octa + 0.0001 cholesterol-ester-7,10,13,16,19-docosa + 0.0001 cholesterol-ester-7,10,13,16-docosa + 0.0406 cholesterol-ester-7-hexa + 0.0001 cholesterol-ester-7-octade + 0.0001 cholesterol-ester-7-tetrade + 0.0001 cholesterol-ester-8,11,14,17-eico + 0.0001 cholesterol-ester-8,11-eico + 0.0001 cholesterol-ester-9,12,15,18,21-tetra + 0.0001 cholesterol-ester-9,12,15,18-tetraco + 0.0001 cholesterol-ester-9-eicose + 0.0001 cholesterol-ester-9-heptade + 0.0001 cholesterol-ester-9-octa + 0.0001 cholesterol-ester-9-tetrade + 0.0518 cholesterol-ester-arach + 0.0001 cholesterol-ester-cis-vac + 0.005 cholesterol-ester-dihomo-gamma + 0.0001 cholesterol-ester-docosa + 0.0001 cholesterol-ester-eico + 0.0001 cholesterol-ester-gamma-lin + 0.0001 cholesterol-ester-heneico + 0.0001 cholesterol-ester-hepta + 0.0001 cholesterol-ester-hexacosa + 0.0001 cholesterol-ester-hexecose + 0.0001 cholesterol-ester-laur + 0.5254 cholesterol-ester-lin + 0.0061 cholesterol-ester-linolen + 0.0081 cholesterol-ester-myrist + 0.0001 cholesterol-ester-nanode + 0.1958 cholesterol-ester-ol + 0.138 cholesterol-ester-palm + 0.0001 cholesterol-ester-palmn + 0.0001 cholesterol-ester-penta + 0.0132 cholesterol-ester-stea + 0.0001 cholesterol-ester-tetraco + 0.0001 cholesterol-ester-trico + 0.0001 cholesterol-ester-tridec  (endoplasmic reticulum)

53. Steryl-ester acylhydrolase, EC 3.1.1.13
   cholesterol-ester-10,13,16,19-docosa + H2O → 10,13,16,19-docosatetraenoic acid + cholesterol + H+  (endoplasmic reticulum)
   Genes: LIPA or CEL

54. Acyl-CoA:cholesterol O-acyltransferase, EC 2.3.1.26
   cholesterol + lauroyl-CoA → cholesterol-ester-laur + CoA  (endoplasmic reticulum)
   Genes: SOAT1 or SOAT2

55. Steryl-ester acylhydrolase, EC 3.1.1.13
   cholesterol-ester-laur + H2O → cholesterol + H+ + lauric acid  (endoplasmic reticulum)
   Genes: LIPA or CEL

56. Acyl-CoA:cholesterol O-acyltransferase, EC 2.3.1.26
   cholesterol + tridecanoyl-CoA → cholesterol-ester-tridec + CoA  (endoplasmic reticulum)
   Genes: SOAT1 or SOAT2

57. Steryl-ester acylhydrolase, EC 3.1.1.13
   cholesterol-ester-tridec + H2O → cholesterol + H+ + tridecylic acid  (endoplasmic reticulum)
   Genes: LIPA or CEL

58. Acyl-CoA:cholesterol O-acyltransferase, EC 2.3.1.26
   cholesterol + myristoyl-CoA → cholesterol-ester-myrist + CoA  (endoplasmic reticulum)
   Genes: SOAT1 or SOAT2

59. Steryl-ester acylhydrolase, EC 3.1.1.13
   cholesterol-ester-myrist + H2O → cholesterol + H+ + myristic acid  (endoplasmic reticulum)
   Genes: LIPA or CEL

60. Acyl-CoA:cholesterol O-acyltransferase, EC 2.3.1.26
   (9E)-tetradecenoyl-CoA + cholesterol → cholesterol-ester-9-tetrade + CoA  (endoplasmic reticulum)
   Genes: SOAT1 or SOAT2

61. Steryl-ester acylhydrolase, EC 3.1.1.13
   cholesterol-ester-9-tetrade + H2O → (9E)-tetradecenoic acid + cholesterol + H+  (endoplasmic reticulum)
   Genes: LIPA or CEL

62. Acyl-CoA:cholesterol O-acyltransferase, EC 2.3.1.26
   (7Z)-tetradecenoyl-CoA + cholesterol → cholesterol-ester-7-tetrade + CoA  (endoplasmic reticulum)
   Genes: SOAT1 or SOAT2

63. Steryl-ester acylhydrolase, EC 3.1.1.13
   cholesterol-ester-7-tetrade + H2O → (7Z)-tetradecenoic acid + cholesterol + H+  (endoplasmic reticulum)
   Genes: LIPA or CEL

64. Acyl-CoA:cholesterol O-acyltransferase, EC 2.3.1.26
   5-tetradecenoyl-CoA + cholesterol → cholesterol-ester-5-tetra + CoA  (endoplasmic reticulum)
   Genes: SOAT1 or SOAT2

65. Steryl-ester acylhydrolase, EC 3.1.1.13
   cholesterol-ester-5-tetra + H2O → cholesterol + H+ + physeteric acid  (endoplasmic reticulum)
   Genes: LIPA or CEL

66. Acyl-CoA:cholesterol O-acyltransferase, EC 2.3.1.26
   cholesterol + pentadecanoyl-CoA → cholesterol-ester-penta + CoA  (endoplasmic reticulum)
   Genes: SOAT1 or SOAT2

67. Steryl-ester acylhydrolase, EC 3.1.1.13
   cholesterol-ester-penta + H2O → cholesterol + H+ + pentadecylic acid  (endoplasmic reticulum)
   Genes: LIPA or CEL

68. Acyl-CoA:cholesterol O-acyltransferase, EC 2.3.1.26
   cholesterol + palmitoyl-CoA → cholesterol-ester-palm + CoA  (endoplasmic reticulum)
   Genes: SOAT1 or SOAT2
   Evidence: PMID 2760547, 7822296, 9242919

69. Steryl-ester acylhydrolase, EC 3.1.1.13
   cholesterol-ester-palm + H2O → cholesterol + H+ + palmitate  (endoplasmic reticulum)
   Genes: LIPA or CEL
   Evidence: PMID 11230747, 8112342

70. Acyl-CoA:cholesterol O-acyltransferase, EC 2.3.1.26
   7-hexadecenoyl-CoA + cholesterol → cholesterol-ester-7-hexa + CoA  (endoplasmic reticulum)
   Genes: SOAT1 or SOAT2

71. Steryl-ester acylhydrolase, EC 3.1.1.13
   cholesterol-ester-7-hexa + H2O → 7-palmitoleic acid + cholesterol + H+  (endoplasmic reticulum)
   Genes: LIPA or CEL

72. Acyl-CoA:cholesterol O-acyltransferase, EC 2.3.1.26
   cholesterol + palmitoleoyl-CoA → cholesterol-ester-palmn + CoA  (endoplasmic reticulum)
   Genes: SOAT1 or SOAT2
   Evidence: PMID 2760547, 7822296, 9242919

73. Steryl-ester acylhydrolase, EC 3.1.1.13
   cholesterol-ester-palmn + H2O → cholesterol + H+ + palmitolate  (endoplasmic reticulum)
   Genes: LIPA or CEL
   Evidence: PMID 11230747, 8112342

74. Acyl-CoA:cholesterol O-acyltransferase, EC 2.3.1.26
   cholesterol + heptadecanoyl-CoA → cholesterol-ester-hepta + CoA  (endoplasmic reticulum)
   Genes: SOAT1 or SOAT2

75. Steryl-ester acylhydrolase, EC 3.1.1.13
   cholesterol-ester-hepta + H2O → cholesterol + H+ + margaric acid  (endoplasmic reticulum)
   Genes: LIPA or CEL

76. Acyl-CoA:cholesterol O-acyltransferase, EC 2.3.1.26
   (10Z)-heptadecenoyl-CoA + cholesterol → cholesterol-ester-10-hepta + CoA  (endoplasmic reticulum)
   Genes: SOAT1 or SOAT2

77. Steryl-ester acylhydrolase, EC 3.1.1.13
   cholesterol-ester-10-hepta + H2O → (10Z)-heptadecenoic acid + cholesterol + H+  (endoplasmic reticulum)
   Genes: LIPA or CEL

78. Acyl-CoA:cholesterol O-acyltransferase, EC 2.3.1.26
   9-heptadecenoyl-CoA + cholesterol → cholesterol-ester-9-heptade + CoA  (endoplasmic reticulum)
   Genes: SOAT1 or SOAT2

79. Steryl-ester acylhydrolase, EC 3.1.1.13
   cholesterol-ester-9-heptade + H2O → 9-heptadecylenic acid + cholesterol + H+  (endoplasmic reticulum)
   Genes: LIPA or CEL

80. Acyl-CoA:cholesterol O-acyltransferase, EC 2.3.1.26
   cholesterol + stearoyl-CoA → cholesterol-ester-stea + CoA  (endoplasmic reticulum)
   Genes: SOAT1 or SOAT2
   Evidence: PMID 2760547, 7822296, 9242919

81. Steryl-ester acylhydrolase, EC 3.1.1.13
   cholesterol-ester-stea + H2O → cholesterol + H+ + stearate  (endoplasmic reticulum)
   Genes: LIPA or CEL
   Evidence: PMID 11230747, 8112342

82. Acyl-CoA:cholesterol O-acyltransferase, EC 2.3.1.26
   (13Z)-octadecenoyl-CoA + cholesterol → cholesterol-ester-13-octade + CoA  (endoplasmic reticulum)
   Genes: SOAT1 or SOAT2

83. Steryl-ester acylhydrolase, EC 3.1.1.13
   cholesterol-ester-13-octade + H2O → (13Z)-octadecenoic acid + cholesterol + H+  (endoplasmic reticulum)
   Genes: LIPA or CEL

84. Acyl-CoA:cholesterol O-acyltransferase, EC 2.3.1.26
   cholesterol + cis-vaccenoyl-CoA → cholesterol-ester-cis-vac + CoA  (endoplasmic reticulum)
   Genes: SOAT1 or SOAT2

85. Steryl-ester acylhydrolase, EC 3.1.1.13
   cholesterol-ester-cis-vac + H2O → cholesterol + cis-vaccenic acid + H+  (endoplasmic reticulum)
   Genes: LIPA or CEL

86. Acyl-CoA:cholesterol O-acyltransferase, EC 2.3.1.26
   cholesterol + oleoyl-CoA → cholesterol-ester-ol + CoA  (endoplasmic reticulum)
   Genes: SOAT1 or SOAT2
   Evidence: PMID 2760547, 7822296, 9242919

87. Steryl-ester acylhydrolase, EC 3.1.1.13
   cholesterol-ester-ol + H2O → cholesterol + H+ + oleate  (endoplasmic reticulum)
   Genes: LIPA or CEL
   Evidence: PMID 11230747, 8112342

88. Acyl-CoA:cholesterol O-acyltransferase, EC 2.3.1.26
   (9E)-octadecenoyl-CoA + cholesterol → cholesterol-ester-9-octa + CoA  (endoplasmic reticulum)
   Genes: SOAT1 or SOAT2

89. Steryl-ester acylhydrolase, EC 3.1.1.13
   cholesterol-ester-9-octa + H2O → cholesterol + elaidate + H+  (endoplasmic reticulum)
   Genes: LIPA or CEL

90. Acyl-CoA:cholesterol O-acyltransferase, EC 2.3.1.26
   (7Z)-octadecenoyl-CoA + cholesterol → cholesterol-ester-7-octade + CoA  (endoplasmic reticulum)
   Genes: SOAT1 or SOAT2

91. Steryl-ester acylhydrolase, EC 3.1.1.13
   cholesterol-ester-7-octade + H2O → (7Z)-octadecenoic acid + cholesterol + H+  (endoplasmic reticulum)
   Genes: LIPA or CEL

92. Acyl-CoA:cholesterol O-acyltransferase, EC 2.3.1.26
   (6Z,9Z)-octadecadienoyl-CoA + cholesterol → cholesterol-ester-6,9-octa + CoA  (endoplasmic reticulum)
   Genes: SOAT1 or SOAT2

93. Steryl-ester acylhydrolase, EC 3.1.1.13
   cholesterol-ester-6,9-octa + H2O → (6Z,9Z)-octadecadienoic acid + cholesterol + H+  (endoplasmic reticulum)
   Genes: LIPA or CEL

94. Acyl-CoA:cholesterol O-acyltransferase, EC 2.3.1.26
   cholesterol + nonadecanoyl-CoA → cholesterol-ester-nanode + CoA  (endoplasmic reticulum)
   Genes: SOAT1 or SOAT2

95. Steryl-ester acylhydrolase, EC 3.1.1.13
   cholesterol-ester-nanode + H2O → cholesterol + H+ + nonadecylic acid  (endoplasmic reticulum)
   Genes: LIPA or CEL

96. Acyl-CoA:cholesterol O-acyltransferase, EC 2.3.1.26
   cholesterol + eicosanoyl-CoA → cholesterol-ester-eico + CoA  (endoplasmic reticulum)
   Genes: SOAT1 or SOAT2

97. Steryl-ester acylhydrolase, EC 3.1.1.13
   cholesterol-ester-eico + H2O → cholesterol + eicosanoate + H+  (endoplasmic reticulum)
   Genes: LIPA or CEL

98. Acyl-CoA:cholesterol O-acyltransferase, EC 2.3.1.26
   (13Z)-eicosenoyl-CoA + cholesterol → cholesterol-ester-13-eicose + CoA  (endoplasmic reticulum)
   Genes: SOAT1 or SOAT2

99. Steryl-ester acylhydrolase, EC 3.1.1.13
   cholesterol-ester-13-eicose + H2O → (13Z)-eicosenoic acid + cholesterol + H+  (endoplasmic reticulum)
   Genes: LIPA or CEL

100. Acyl-CoA:cholesterol O-acyltransferase, EC 2.3.1.26
   (11Z)-eicosenoyl-CoA + cholesterol → cholesterol-ester-11-eico + CoA  (endoplasmic reticulum)
   Genes: SOAT1 or SOAT2

101. Steryl-ester acylhydrolase, EC 3.1.1.13
   cholesterol-ester-11-eico + H2O → cholesterol + cis-gondoic acid + H+  (endoplasmic reticulum)
   Genes: LIPA or CEL

102. Acyl-CoA:cholesterol O-acyltransferase, EC 2.3.1.26
   9-eicosenoyl-CoA + cholesterol → cholesterol-ester-9-eicose + CoA  (endoplasmic reticulum)
   Genes: SOAT1 or SOAT2

103. Steryl-ester acylhydrolase, EC 3.1.1.13
   cholesterol-ester-9-eicose + H2O → 9-eicosenoic acid + cholesterol + H+  (endoplasmic reticulum)
   Genes: LIPA or CEL

104. Acyl-CoA:cholesterol O-acyltransferase, EC 2.3.1.26
   (8Z,11Z)-eicosadienoyl-CoA + cholesterol → cholesterol-ester-8,11-eico + CoA  (endoplasmic reticulum)
   Genes: SOAT1 or SOAT2

105. Steryl-ester acylhydrolase, EC 3.1.1.13
   cholesterol-ester-8,11-eico + H2O → 8,11-eicosadienoic acid + cholesterol + H+  (endoplasmic reticulum)
   Genes: LIPA or CEL

106. Acyl-CoA:cholesterol O-acyltransferase, EC 2.3.1.26
   (5Z,8Z,11Z)-eicosatrienoyl-CoA + cholesterol → cholesterol-ester-5,8,11-eico + CoA  (endoplasmic reticulum)
   Genes: SOAT1 or SOAT2

107. Steryl-ester acylhydrolase, EC 3.1.1.13
   cholesterol-ester-5,8,11-eico + H2O → cholesterol + H+ + mead acid  (endoplasmic reticulum)
   Genes: LIPA or CEL

108. Acyl-CoA:cholesterol O-acyltransferase, EC 2.3.1.26
   cholesterol + heneicosanoyl-CoA → cholesterol-ester-heneico + CoA  (endoplasmic reticulum)
   Genes: SOAT1 or SOAT2

109. Steryl-ester acylhydrolase, EC 3.1.1.13
   cholesterol-ester-heneico + H2O → cholesterol + H+ + heneicosanoic acid  (endoplasmic reticulum)
   Genes: LIPA or CEL

110. Acyl-CoA:cholesterol O-acyltransferase, EC 2.3.1.26
   cholesterol + docosanoyl-CoA → cholesterol-ester-docosa + CoA  (endoplasmic reticulum)
   Genes: SOAT1 or SOAT2

111. Steryl-ester acylhydrolase, EC 3.1.1.13
   cholesterol-ester-docosa + H2O → behenic acid + cholesterol + H+  (endoplasmic reticulum)
   Genes: LIPA or CEL

112. Acyl-CoA:cholesterol O-acyltransferase, EC 2.3.1.26
   (13Z)-docosenoyl-CoA + cholesterol → cholesterol-ester-13-docose + CoA  (endoplasmic reticulum)
   Genes: SOAT1 or SOAT2

113. Steryl-ester acylhydrolase, EC 3.1.1.13
   cholesterol-ester-13-docose + H2O → cholesterol + cis-erucic acid + H+  (endoplasmic reticulum)
   Genes: LIPA or CEL

114. Acyl-CoA:cholesterol O-acyltransferase, EC 2.3.1.26
   (11Z)-docosenoyl-CoA + cholesterol → cholesterol-ester-11-docose + CoA  (endoplasmic reticulum)
   Genes: SOAT1 or SOAT2

115. Steryl-ester acylhydrolase, EC 3.1.1.13
   cholesterol-ester-11-docose + H2O → cholesterol + cis-cetoleic acid + H+  (endoplasmic reticulum)
   Genes: LIPA or CEL

116. Acyl-CoA:cholesterol O-acyltransferase, EC 2.3.1.26
   cholesterol + tricosanoyl-CoA → cholesterol-ester-trico + CoA  (endoplasmic reticulum)
   Genes: SOAT1 or SOAT2

117. Steryl-ester acylhydrolase, EC 3.1.1.13
   cholesterol-ester-trico + H2O → cholesterol + H+ + tricosanoic acid  (endoplasmic reticulum)
   Genes: LIPA or CEL

118. Acyl-CoA:cholesterol O-acyltransferase, EC 2.3.1.26
   cholesterol + tetracosanoyl-CoA → cholesterol-ester-tetraco + CoA  (endoplasmic reticulum)
   Genes: SOAT1 or SOAT2

119. Steryl-ester acylhydrolase, EC 3.1.1.13
   cholesterol-ester-tetraco + H2O → cholesterol + H+ + lignocerate  (endoplasmic reticulum)
   Genes: LIPA or CEL

120. Acyl-CoA:cholesterol O-acyltransferase, EC 2.3.1.26
   (15Z)-tetracosenoyl-CoA + cholesterol → cholesterol-ester-15-tetra + CoA  (endoplasmic reticulum)
   Genes: SOAT1 or SOAT2

121. Steryl-ester acylhydrolase, EC 3.1.1.13
   cholesterol-ester-15-tetra + H2O → cholesterol + H+ + nervonic acid  (endoplasmic reticulum)
   Genes: LIPA or CEL

122. Acyl-CoA:cholesterol O-acyltransferase, EC 2.3.1.26
   cholesterol + hexacosanoyl-CoA → cholesterol-ester-hexacosa + CoA  (endoplasmic reticulum)
   Genes: SOAT1 or SOAT2

123. Steryl-ester acylhydrolase, EC 3.1.1.13
   cholesterol-ester-hexacosa + H2O → cerotic acid + cholesterol + H+  (endoplasmic reticulum)
   Genes: LIPA or CEL

124. Acyl-CoA:cholesterol O-acyltransferase, EC 2.3.1.26
   cholesterol + hexacosenoyl-CoA → cholesterol-ester-hexecose + CoA  (endoplasmic reticulum)
   Genes: SOAT1 or SOAT2

125. Steryl-ester acylhydrolase, EC 3.1.1.13
   cholesterol-ester-hexecose + H2O → cholesterol + H+ + ximenic acid  (endoplasmic reticulum)
   Genes: LIPA or CEL

126. Acyl-CoA:cholesterol O-acyltransferase, EC 2.3.1.26
   cholesterol + linolenoyl-CoA → cholesterol-ester-linolen + CoA  (endoplasmic reticulum)
   Genes: SOAT1 or SOAT2
   Evidence: PMID 2760547, 7822296, 9242919

127. Steryl-ester acylhydrolase, EC 3.1.1.13
   cholesterol-ester-linolen + H2O → cholesterol + H+ + linolenate  (endoplasmic reticulum)
   Genes: LIPA or CEL
   Evidence: PMID 11230747, 8112342

128. Acyl-CoA:cholesterol O-acyltransferase, EC 2.3.1.26
   (6Z,9Z,12Z,15Z)-octadecatetraenoyl-CoA + cholesterol → cholesterol-ester-6,9,12,15-octa + CoA  (endoplasmic reticulum)
   Genes: SOAT1 or SOAT2

129. Steryl-ester acylhydrolase, EC 3.1.1.13
   cholesterol-ester-6,9,12,15-octa + H2O → cholesterol + H+ + stearidonic acid  (endoplasmic reticulum)
   Genes: LIPA or CEL

130. Acyl-CoA:cholesterol O-acyltransferase, EC 2.3.1.26
   (8Z,11Z,14Z,17Z)-eicosatetraenoyl-CoA + cholesterol → cholesterol-ester-8,11,14,17-eico + CoA  (endoplasmic reticulum)
   Genes: SOAT1 or SOAT2

131. Steryl-ester acylhydrolase, EC 3.1.1.13
   cholesterol-ester-8,11,14,17-eico + H2O → cholesterol + H+ + omega-3-arachidonic acid  (endoplasmic reticulum)
   Genes: LIPA or CEL

132. Acyl-CoA:cholesterol O-acyltransferase, EC 2.3.1.26
   (5Z,8Z,11Z,14Z,17Z)-eicosapentaenoyl-CoA + cholesterol → cholesterol-ester-5,8,11,14,17-eico + CoA  (endoplasmic reticulum)
   Genes: SOAT1 or SOAT2

133. Steryl-ester acylhydrolase, EC 3.1.1.13
   cholesterol-ester-5,8,11,14,17-eico + H2O → cholesterol + EPA + H+  (endoplasmic reticulum)
   Genes: LIPA or CEL

134. Acyl-CoA:cholesterol O-acyltransferase, EC 2.3.1.26
   (7Z,10Z,13Z,16Z,19Z)-docosapentaenoyl-CoA + cholesterol → cholesterol-ester-7,10,13,16,19-docosa + CoA  (endoplasmic reticulum)
   Genes: SOAT1 or SOAT2

135. Steryl-ester acylhydrolase, EC 3.1.1.13
   cholesterol-ester-7,10,13,16,19-docosa + H2O → cholesterol + DPA + H+  (endoplasmic reticulum)
   Genes: LIPA or CEL

136. Acyl-CoA:cholesterol O-acyltransferase, EC 2.3.1.26
   (9Z,12Z,15Z,18Z,21Z)-tetracosapentaenoyl-CoA + cholesterol → cholesterol-ester-9,12,15,18,21-tetra + CoA  (endoplasmic reticulum)
   Genes: SOAT1 or SOAT2

137. Steryl-ester acylhydrolase, EC 3.1.1.13
   cholesterol-ester-9,12,15,18,21-tetra + H2O → (9Z,12Z,15Z,18Z,21Z)-TPA + cholesterol + H+  (endoplasmic reticulum)
   Genes: LIPA or CEL

138. Acyl-CoA:cholesterol O-acyltransferase, EC 2.3.1.26
   (6Z,9Z,12Z,15Z,18Z,21Z)-tetracosahexaenoyl-CoA + cholesterol → cholesterol-ester-6,9,12,15,18,21-tetra + CoA  (endoplasmic reticulum)
   Genes: SOAT1 or SOAT2

139. Steryl-ester acylhydrolase, EC 3.1.1.13
   cholesterol-ester-6,9,12,15,18,21-tetra + H2O → (6Z,9Z,12Z,15Z,18Z,21Z)-THA + cholesterol + H+  (endoplasmic reticulum)
   Genes: LIPA or CEL

140. Acyl-CoA:cholesterol O-acyltransferase, EC 2.3.1.26
   (4Z,7Z,10Z,13Z,16Z,19Z)-docosahexaenoyl-CoA + cholesterol → cholesterol-ester-4,7,10,13,16,19-doco + CoA  (endoplasmic reticulum)
   Genes: SOAT1 or SOAT2

141. Steryl-ester acylhydrolase, EC 3.1.1.13
   cholesterol-ester-4,7,10,13,16,19-doco + H2O → cholesterol + DHA + H+  (endoplasmic reticulum)
   Genes: LIPA or CEL

142. Acyl-CoA:cholesterol O-acyltransferase, EC 2.3.1.26
   (11Z,14Z,17Z)-eicosatrienoyl-CoA + cholesterol → cholesterol-ester-11,14,17-eico + CoA  (endoplasmic reticulum)
   Genes: SOAT1 or SOAT2

143. Steryl-ester acylhydrolase, EC 3.1.1.13
   cholesterol-ester-11,14,17-eico + H2O → (11Z,14Z,17Z)-eicosatrienoic acid + cholesterol + H+  (endoplasmic reticulum)
   Genes: LIPA or CEL

144. Acyl-CoA:cholesterol O-acyltransferase, EC 2.3.1.26
   13,16,19-docosatrienoyl-CoA + cholesterol → cholesterol-ester-13,16,19-doco + CoA  (endoplasmic reticulum)
   Genes: SOAT1 or SOAT2

145. Steryl-ester acylhydrolase, EC 3.1.1.13
   cholesterol-ester-13,16,19-doco + H2O → 13,16,19-docosatrienoic acid + cholesterol + H+  (endoplasmic reticulum)
   Genes: LIPA or CEL

146. Acyl-CoA:cholesterol O-acyltransferase, EC 2.3.1.26
   10,13,16,19-docosatetraenoyl-CoA + cholesterol → cholesterol-ester-10,13,16,19-docosa + CoA  (endoplasmic reticulum)
   Genes: SOAT1 or SOAT2

147. Acyl-CoA:cholesterol O-acyltransferase, EC 2.3.1.26
   12,15,18,21-tetracosatetraenoyl-CoA + cholesterol → cholesterol-ester-12,15,18,21-tetracosa + CoA  (endoplasmic reticulum)
   Genes: SOAT1 or SOAT2

148. Steryl-ester acylhydrolase, EC 3.1.1.13
   cholesterol-ester-12,15,18,21-tetracosa + H2O → 12,15,18,21-tetracosatetraenoic acid + cholesterol + H+  (endoplasmic reticulum)
   Genes: LIPA or CEL

149. Acyl-CoA:cholesterol O-acyltransferase, EC 2.3.1.26
   cholesterol + linoleoyl-CoA → cholesterol-ester-lin + CoA  (endoplasmic reticulum)
   Genes: SOAT1 or SOAT2
   Evidence: PMID 2760547, 7822296, 9242919

150. Steryl-ester acylhydrolase, EC 3.1.1.13
   cholesterol-ester-lin + H2O → cholesterol + H+ + linoleate  (endoplasmic reticulum)
   Genes: LIPA or CEL
   Evidence: PMID 11230747, 8112342

151. Acyl-CoA:cholesterol O-acyltransferase, EC 2.3.1.26
   cholesterol + gamma-linolenoyl-CoA → cholesterol-ester-gamma-lin + CoA  (endoplasmic reticulum)
   Genes: SOAT1 or SOAT2
   Evidence: PMID 2760547, 7822296, 9242919

152. Steryl-ester acylhydrolase, EC 3.1.1.13
   cholesterol-ester-gamma-lin + H2O → cholesterol + gamma-linolenate + H+  (endoplasmic reticulum)
   Genes: LIPA or CEL
   Evidence: PMID 11230747, 8112342

153. Acyl-CoA:cholesterol O-acyltransferase, EC 2.3.1.26
   cholesterol + dihomo-gamma-linolenoyl-CoA → cholesterol-ester-dihomo-gamma + CoA  (endoplasmic reticulum)
   Genes: SOAT1 or SOAT2

154. Steryl-ester acylhydrolase, EC 3.1.1.13
   cholesterol-ester-dihomo-gamma + H2O → cholesterol + dihomo-gamma-linolenate + H+  (endoplasmic reticulum)
   Genes: LIPA or CEL

155. Acyl-CoA:cholesterol O-acyltransferase, EC 2.3.1.26
   arachidonyl-CoA + cholesterol → cholesterol-ester-arach + CoA  (endoplasmic reticulum)
   Genes: SOAT1 or SOAT2
   Evidence: PMID 2760547, 7822296, 9242919

156. Steryl-ester acylhydrolase, EC 3.1.1.13
   cholesterol-ester-arach + H2O → arachidonate + cholesterol + H+  (endoplasmic reticulum)
   Genes: LIPA or CEL
   Evidence: PMID 11230747, 8112342

157. Acyl-CoA:cholesterol O-acyltransferase, EC 2.3.1.26
   (7Z,10Z,13Z,16Z)-docosatetraenoyl-CoA + cholesterol → cholesterol-ester-7,10,13,16-docosa + CoA  (endoplasmic reticulum)
   Genes: SOAT1 or SOAT2

158. Steryl-ester acylhydrolase, EC 3.1.1.13
   cholesterol-ester-7,10,13,16-docosa + H2O → adrenic acid + cholesterol + H+  (endoplasmic reticulum)
   Genes: LIPA or CEL

159. Acyl-CoA:cholesterol O-acyltransferase, EC 2.3.1.26
   (9Z,12Z,15Z,18Z)-tetracosatetraenoyl-CoA + cholesterol → cholesterol-ester-9,12,15,18-tetraco + CoA  (endoplasmic reticulum)
   Genes: SOAT1 or SOAT2

160. Steryl-ester acylhydrolase, EC 3.1.1.13
   cholesterol-ester-9,12,15,18-tetraco + H2O → (9Z,12Z,15Z,18Z)-TTA + cholesterol + H+  (endoplasmic reticulum)
   Genes: LIPA or CEL

161. Acyl-CoA:cholesterol O-acyltransferase, EC 2.3.1.26
   (6Z,9Z,12Z,15Z,18Z)-tetracosapentaenoyl-CoA + cholesterol → cholesterol-ester-6,9,12,15,18-tetraco + CoA  (endoplasmic reticulum)
   Genes: SOAT1 or SOAT2

162. Steryl-ester acylhydrolase, EC 3.1.1.13
   cholesterol-ester-6,9,12,15,18-tetraco + H2O → (6Z,9Z,12Z,15Z,18Z)-TPA + cholesterol + H+  (endoplasmic reticulum)
   Genes: LIPA or CEL

163. Acyl-CoA:cholesterol O-acyltransferase, EC 2.3.1.26
   (4Z,7Z,10Z,13Z,16Z)-docosapentaenoyl-CoA + cholesterol → cholesterol-ester-4,7,10,13,16-docosa + CoA  (endoplasmic reticulum)
   Genes: SOAT1 or SOAT2

164. Steryl-ester acylhydrolase, EC 3.1.1.13
   cholesterol-ester-4,7,10,13,16-docosa + H2O → (4Z,7Z,10Z,13Z,16Z)-DPA + cholesterol + H+  (endoplasmic reticulum)
   Genes: LIPA or CEL

165. Acyl-CoA:cholesterol O-acyltransferase, EC 2.3.1.26
   (11Z,14Z)-eicosadienoyl-CoA + cholesterol → cholesterol-ester-11,14-eicosa + CoA  (endoplasmic reticulum)
   Genes: SOAT1 or SOAT2

166. Steryl-ester acylhydrolase, EC 3.1.1.13
   cholesterol-ester-11,14-eicosa + H2O → (11Z,14Z)-eicosadienoic acid + cholesterol + H+  (endoplasmic reticulum)
   Genes: LIPA or CEL

167. Acyl-CoA:cholesterol O-acyltransferase, EC 2.3.1.26
   (13Z,16Z)-docosadienoyl-CoA + cholesterol → cholesterol-ester-13,16-docosa + CoA  (endoplasmic reticulum)
   Genes: SOAT1 or SOAT2

168. Steryl-ester acylhydrolase, EC 3.1.1.13
   cholesterol-ester-13,16-docosa + H2O → (13Z,16Z)-docosadienoic acid + cholesterol + H+  (endoplasmic reticulum)
   Genes: LIPA or CEL

169. Acyl-CoA:cholesterol O-acyltransferase, EC 2.3.1.26
   10,13,16-docosatrienoyl-CoA + cholesterol → cholesterol-ester-10,13,16-docosa + CoA  (endoplasmic reticulum)
   Genes: SOAT1 or SOAT2

170. Steryl-ester acylhydrolase, EC 3.1.1.13
   cholesterol-ester-10,13,16-docosa + H2O → 10,13,16-docosatriynoic acid + cholesterol + H+  (endoplasmic reticulum)
   Genes: LIPA or CEL

171. Steryl-ester acylhydrolase, EC 3.1.1.13
   cholesterol-ester-tridec + H2O → cholesterol + H+ + tridecylic acid  (lysosome)
   Genes: LIPA or CEL

172. Steryl-ester acylhydrolase, EC 3.1.1.13
   cholesterol-ester-penta + H2O → cholesterol + H+ + pentadecylic acid  (lysosome)
   Genes: LIPA or CEL

173. Steryl-ester acylhydrolase, EC 3.1.1.13
   cholesterol-ester-palm + H2O → cholesterol + H+ + palmitate  (lysosome)
   Genes: LIPA or CEL
   Evidence: PMID 11230747, 8112342

174. Steryl-ester acylhydrolase, EC 3.1.1.13
   cholesterol-ester-palmn + H2O → cholesterol + H+ + palmitolate  (lysosome)
   Genes: LIPA or CEL

175. Steryl-ester acylhydrolase, EC 3.1.1.13
   cholesterol-ester-stea + H2O → cholesterol + H+ + stearate  (lysosome)
   Genes: LIPA or CEL
   Evidence: PMID 11230747, 8112342

176. Steryl-ester acylhydrolase, EC 3.1.1.13
   cholesterol-ester-ol + H2O → cholesterol + H+ + oleate  (lysosome)
   Genes: LIPA or CEL
   Evidence: PMID 11230747, 8112342

177. Steryl-ester acylhydrolase, EC 3.1.1.13
   cholesterol-ester-nanode + H2O → cholesterol + H+ + nonadecylic acid  (lysosome)
   Genes: LIPA or CEL

178. Steryl-ester acylhydrolase, EC 3.1.1.13
   cholesterol-ester-trico + H2O → cholesterol + H+ + tricosanoic acid  (lysosome)
   Genes: LIPA or CEL

179. Steryl-ester acylhydrolase, EC 3.1.1.13
   cholesterol-ester-tetraco + H2O → cholesterol + H+ + lignocerate  (lysosome)
   Genes: LIPA or CEL

Genes: LIPA, CEL, SOAT1, SOAT2

Subsystem: Formation and hydrolysis of cholesterol esters